beta-Alanine metabolism in Archaeoglobus fulgidus (strain ATCC 49558 / VC-16 / DSM 4304 / JCM 9628 / NBRC 100126)
Subsystem of Path2Models BMID000000140871, a genome-scale metabolic model of Archaeoglobus fulgidus (strain ATCC 49558 / VC-16 / DSM 4304 / JCM 9628 / NBRC 100126). It holds 2 reactions and 3 genes.
The model assigns no subsystems; reactions are grouped by the KEGG pathway of their KEGG reaction, so a group may be only a fragment of its pathway. Arrows are two-way because the pipeline did not curate directions.

reaction | equation | compartment | EC | gene rule | PMID
MNXR4895_i: S-adenosylmethioninamine:spermidine 3-aminopropyltransferase | H(+) + 5'-S-methyl-5'-thioadenosine + spermine(4+) <-> spermidine(3+) + S-adenosylmethioninaminium | intracellular | 2.5.1.16, 2.5.1.22 | speE | -
MNXR55842_i: Propanoyl-CoA:(acceptor) 2,3-oxidoreductase | H(+) + propionyl-CoA(4-) + FAD <-> H(+) + FADH2 + acryloyl-CoA(4-) | intracellular | 1.3.8.7, 1.3.99.3 | AF_RS02535 or AF_RS04880 | -

Genes: speE, AF_RS02535, AF_RS04880